Cardiolipin Biosynthesis CL(20:4(5Z,8Z,11Z,14Z)/20:4(5Z,8Z,11Z,14Z)/18:2(9Z,11Z)/18:1(9Z)) (SMP0250563)

Organism: Homo sapiens
Category: Metabolite Pathway / Metabolic

Description:
Cardiolipin (CL) is an important component of the inner mitochondrial membrane where it constitutes about 20% of the total lipid composition. It is essential for the optimal function of numerous enzymes that are involved in mitochondrial energy metabolism (Wikipedia). Cardiolipin biosynthesis occurs mainly in the mitochondria, but there also exists an alternative synthesis route for CDP-diacylglycerol that takes place in the endoplasmic reticulum. This second route may supplement this pathway. All membrane-localized enzymes are coloured dark green in the image. First, dihydroxyacetone phosphate (or glycerone phosphate) from glycolysis is used by the cytosolic enzyme glycerol-3-phosphate dehydrogenase [NAD(+)] to synthesize sn-glycerol 3-phosphate. Second, the mitochondrial outer membrane enzyme glycerol-3-phosphate acyltransferase esterifies an acyl-group to the sn-1 position of sn-glycerol 3-phosphate to form 1-acyl-sn-glycerol 3-phosphate (lysophosphatidic acid or LPA). Third, the enzyme 1-acyl-sn-glycerol-3-phosphate acyltransferase converts LPA into phosphatidic acid (PA or 1,2-diacyl-sn-glycerol 3-phosphate) by esterifying an acyl-group to the sn-2 position of the glycerol backbone. PA is then transferred to the inner mitochondrial membrane to continue cardiolipin synthesis. Fourth, magnesium-dependent phosphatidate cytidylyltransferase catalyzes the conversion of PA into CDP-diacylglycerol. Fifth, CDP-diacylglycerol--glycerol-3-phosphate 3-phosphatidyltransferase synthesizes phosphatidylglycerophosphate (PGP). Sixth, phosphatidylglycerophosphatase and protein-tyrosine phosphatase dephosphorylates PGP to form phosphatidylglycerol (PG). Last, cardiolipin synthase catalyzes the synthesis of cardiolipin by transferring a phosphatidyl group from a second CDP-diacylglycerol to PG. It requires a divalent metal cation cofactor.

Reactions among these elements:
1. Dihydroxyacetone phosphate + NADH => Glycerol 3-phosphate + NAD; catalyst: Glycerol-3-phosphate dehydrogenase [NAD(+)], cytoplasmic (GPD1)
2. Arachidonyl-CoA + Glycerol 3-phosphate => Coenzyme A + LysoPA(20:4(5Z,8Z,11Z,14Z)/0:0); catalyst: Glycerol-3-phosphate acyltransferase (GPAM)
3. LysoPA(20:4(5Z,8Z,11Z,14Z)/0:0) + Arachidonyl-CoA => PA(20:4(5Z,8Z,11Z,14Z)/20:4(5Z,8Z,11Z,14Z)) + Coenzyme A; catalyst: 1-Acyl-sn-glycerol-3-phosphate acyltransferase epsilon (AGPAT5)
4. Cytidine triphosphate + PA(20:4(5Z,8Z,11Z,14Z)/20:4(5Z,8Z,11Z,14Z)) => Pyrophosphate + CDP-DG(20:4(5Z,8Z,11Z,14Z)/20:4(5Z,8Z,11Z,14Z)); catalyst: Phosphatidate cytidylyltransferase 2 (CDS2)
5. CDP-DG(20:4(5Z,8Z,11Z,14Z)/20:4(5Z,8Z,11Z,14Z)) + Glycerol 3-phosphate => PGP(20:4(5Z,8Z,11Z,14Z)/20:4(5Z,8Z,11Z,14Z)) + Cytidine monophosphate; catalyst: CDP-diacylglycerol--glycerol-3-phosphate 3-phosphatidyltransferase, mitochondrial (PGS1)

Proteins:
Glycerol-3-phosphate dehydrogenase [NAD(+)], cytoplasmic (GPD1, P21695); 1-Acyl-sn-glycerol-3-phosphate acyltransferase epsilon (AGPAT5, Q9NUQ2); Phosphatidate cytidylyltransferase 2 (CDS2, O95674); CDP-diacylglycerol--glycerol-3-phosphate 3-phosphatidyltransferase, mitochondrial (PGS1, Q32NB8); Phosphatidylglycerophosphatase and protein-tyrosine phosphatase 1 (PTPMT1, Q8WUK0); Cardiolipin synthase (CRLS1, Q9UJA2); Glycerol-3-phosphate acyltransferase

Genes in the diagram:
GPAM

Metabolites:
Arachidonyl-CoA; CDP-DG(20:4(5Z,8Z,11Z,14Z)/20:4(5Z,8Z,11Z,14Z)); Coenzyme A; Cytidine monophosphate; Cytidine triphosphate; Dihydroxyacetone phosphate; Glycerol 3-phosphate; Hydrogen Ion; LysoPA(20:4(5Z,8Z,11Z,14Z)/0:0); NAD; NADH; PA(20:4(5Z,8Z,11Z,14Z)/20:4(5Z,8Z,11Z,14Z)); PG(16:0/16:0); PGP(20:4(5Z,8Z,11Z,14Z)/20:4(5Z,8Z,11Z,14Z)); Phosphate; Pyrophosphate; Water

References:
PMID 16678169, PMID 21173190, PMID 22409430, PMID 16460752, PMID 24549054, PMID 7772607, PMID 14702039, PMID 17974005